Organism: Saccharomyces cerevisiae
Category: Metabolite Pathway / Metabolic

Summary:
The biosynthesis of cardiolipin (CL) begins in the endoplasmic reticulum. Glycerone phosphate interacts with an NADPH resulting in the release of NADP and glycerol 3-phosphate. Glycerol 3-phosphate reacts with glycerol-3-phosphate O-acyltransferase resulting in the release of 1-acyl-sn-glycerol 3-phosphate (lysophosphatidic acid or LysoPA). The resulting compound reacts with an acyl-CoA via lysophosphatidate acyltransferase, resulting in the release of a phosphatidic acid (PA or 1,2-diacyl-sn-glycerol 3-phosphate). Phosphatidic acid is transported to the mitochondrial outer membrane. Once in, it gets transported into the mitochondrial inner membrane. The phosphatidic acid reacts with cytidine triphosphate through a phosphatidate cytidyltransferase resulting in the release of a CDP-diacylglycerol (CDP-DG). The resulting compound reacts with a glycerol 3-phosphate through a CDP-diacylglycerol-glycerol-3-phosphate 3-phosphatidyltransferase resulting in the release of cytidine monophosphate and phosphatidylglycerophosphate (PGP). PGP reacts with phosphatidylglycerophosphatase GEP4 resulting in the release of phosphatidylglycerol (PG). PG reacts with a CDP-DG through a cardiolipin synthase resulting in the release of CL and cytidine monophosphate. Cardiolipin remodelling begins with the removal of an acyl chain to form 1-monolysocardiolipin (1-MLCL) via the lipase Cld1p. This is followed by the enzyme Taz1p transferring an acyl chain from a phospholipid (e.g. phosphatidylcholine) to reform cardiolipin.

Reactions:
1. Hydrogen Ion + Glycerone phosphate + NADPH => NADP + Glycerol 3-phosphate
2. (2E)-Hexadecenoyl-CoA + Glycerol 3-phosphate => Coenzyme A + 1-palmitoylglycerol 3-phosphate; enzyme: Glycerol-3-phosphate O-acyltransferase (GPT2, SCT1)
3. Palmityl-CoA + 1-palmitoylglycerol 3-phosphate => Coenzyme A + PA(14:0/14:1(11Z)); enzyme: oleoyl-CoA: lysophosphatidate acyltransferase (LOA1, ALE1, TGL4, SLC1, TGL5)
4. Transport: PA(14:0/14:1(11Z)) [Mitochondrial Outer Membrane] => PA(14:0/14:1(11Z)) [Inner Membrane]; transporter: Ups1/Mdm35p heterodimer (UPS1, MDM35)
5. Transport: PA(14:0/14:1(11Z)) [Endoplasmic Reticulum] => PA(14:0/14:1(11Z)) [Mitochondrial Outer Membrane]; transporter: ERMES COMPLEX (MMM1, MDM12, MDM10, MDM34)
6. PA(14:0/14:1(11Z)) + Cytidine triphosphate + Hydrogen Ion => CDP-DG(14:0/14:1(11Z)) + Pyrophosphate; enzyme: Phosphatidate cytidylyltransferase (CDS1, TAM41); EC 2.7.7.41
7. CDP-DG(14:0/14:1(11Z)) + Glycerol 3-phosphate => Cytidine monophosphate + PGP(16:0/16:0) + Hydrogen Ion; enzyme: CDP-diacylglycerol--glycerol-3-phosphate 3-phosphatidyltransferase (PGS1); EC 2.7.8.5
8. Water + PGP(16:0/16:0) => PG(16:0/16:0) + Phosphate; enzyme: Phosphatidylglycerophosphatase GEP4, mitochondrial (GEP4); EC 3.1.3.27
9. PG(16:0/16:0) + CDP-DG(16:1(11Z)/20:0) => Cytidine monophosphate + Hydrogen Ion + CL(14:0/14:1(11Z)/16:1(11Z)/20:0); enzyme: Cardiolipin synthase (CMP-forming) (CRD1); EC 2.7.8.41
10. CL(14:0/14:1(11Z)/16:1(11Z)/20:0) => CL(14:0/14:1(11Z)/16:1(11Z)/20:0) (the change is not specified)
11. CL(14:0/14:1(11Z)/16:1(11Z)/20:0) => 1-MLCL(0:0/16:0/16:0/16:0); enzyme: lipase Cldp1 (CENPK1137D_3078)
12. 1-MLCL(0:0/16:0/16:0/16:0) => 2-MLCL(16:0/16:0/16:0/0:0)
13. 2-MLCL(16:0/16:0/16:0/0:0) => 2-MLCL(16:0/16:0/16:0/0:0) (the change is not specified)
14. 2-MLCL(16:0/16:0/16:0/0:0) => CL(14:0/14:1(11Z)/16:1(11Z)/20:0); enzyme: transacylase Taz1p (CENPK1137D_1833)

Proteins:
Glycerol-3-phosphate O-acyltransferase 2 (GPT2, P36148); Glycerol-3-phosphate O-acyltransferase 1 (SCT1, P32784); acyl-CoA:lyso-phospholipid acyltransferase (ALE1, Q08548); Probable 1-acyl-sn-glycerol-3-phosphate acyltransferase (SLC1, P33333); Lipase 4 (TGL4, P36165); Lysophosphatidic acid:oleoyl-CoA acyltransferase 1 (LOA1, Q06508); Lipase 5 (TGL5, Q12043); CDP-diacylglycerol--glycerol-3-phosphate 3-phosphatidyltransferase (PGS1, P25578); Phosphatidate cytidylyltransferase, mitochondrial (TAM41, P53230); Phosphatidylglycerophosphatase GEP4, mitochondrial (GEP4, P38812); Protein UPS1, mitochondrial (UPS1, Q05776); Mitochondrial distribution and morphology protein 34 (MDM34, P53083); Phosphatidate cytidylyltransferase (CDS1, P38221); Mitochondrial distribution and morphology protein 35 (MDM35, O60200); Maintenance of mitochondrial morphology protein 1 (MMM1, P41800); Mitochondrial distribution and morphology protein 10 (MDM10, P18409); Mitochondrial distribution and morphology protein 12 (MDM12, Q92328); Cardiolipin synthase (CMP-forming) (CRD1, Q07560); lipase Cldp1 (CENPK1137D_3078, N1P9W4); transacylase Taz1p (CENPK1137D_1833, N1NWI7)

Metabolites:
(2E)-Hexadecenoyl-CoA; 1-MLCL(0:0/16:0/16:0/16:0); 1-palmitoylglycerol 3-phosphate; 2-MLCL(16:0/16:0/16:0/0:0); CDP-DG(14:0/14:1(11Z)); CDP-DG(16:1(11Z)/20:0); CL(14:0/14:1(11Z)/16:1(11Z)/20:0); Coenzyme A; Cytidine monophosphate; Cytidine triphosphate; Glycerol 3-phosphate; Glycerone phosphate; Hydrogen Ion; NADP; NADPH; PA(14:0/14:1(11Z)); PG(16:0/16:0); PGP(16:0/16:0); Palmityl-CoA; Phosphate; Pyrophosphate; Water

References:
PMID 8196651, PMID 7961476, PMID 15210723, PMID 7476212, PMID 8789261, PMID 9169874, PMID 11544256, PMID 8196765, PMID 24374639, PMID 7608137, PMID 1332308, PMID 8972579, PMID 8203164

Pathway: Cardiolipin Biosynthesis CL(14:0/14:1(11Z)/16:1(11Z)/20:0) (SMP0007503, PW008361)